Model Exported from COBRA Toolbox (emilpaulitz/PCM): genome-scale metabolic model of an organism or community that the file does not name
File Tul-0.xml in the GitHub repository emilpaulitz/PCM.

The model has 1409 reactions, 966 metabolites and 964 genes. Metabolites by compartment: chloroplast 651, cytosol 105, chloroplastMembrane 101, plastoglobuli 96, outerChloroplastEnvelopeMembrane 12, thylakoidLumen 1.

Subsystems (reactions, genes):
- Reactions with no subsystem: 253, 426
- SLIME pseudo reaction: 210, 0
- lipid remodeling, cold stress: 152, 2
- transport: 113, 9
- export: 80, 0
- fatty acid synthesis: 42, 23
- import: 38, 0
- 2-Oxocarboxylic acid metabolism: 37, 41
- Carotenoid metabolism: 37, 12
- porphyrin and chlorophyll metabolism: 29, 28
- galactolipid synthesis, prokaryotic pathway: 28, 4
- exchange: 26, 0
- Cysteine and methionine metabolism: 24, 25
- Glycine, serine and threonine metabolism: 22, 30
- Starch and sucrose metabolism: 22, 32
- Arginine and proline metabolism: 21, 28
- Aminoacyl-tRNA biosynthesis: 21, 15
- Alanine, aspartate and glutamate metabolism: 20, 38
- Ubiquinone and other terpenoid-quinone biosynthesis: 18, 14
- Thiamine metabolism: 16, 9
- pseudo reaction: 15, 1
- Selenocompound metabolism: 15, 11
- Glycolysis / Gluconeogenesis: 13, 32
- Riboflavin metabolism: 12, 5
- Nicotinate and nicotinamide metabolism: 12, 43
- Phylloquinone biosynthesis: 11, 4
- galactolipid synthesis, eukaryotic pathway: 10, 3
- Vitamin B6 metabolism: 9, 3
- Glyoxylate and dicarboxylate metabolism: 8, 10
- Water-water cycle: 8, 60
- Lysine biosynthesis: 8, 7
- Pentose phosphate pathway: 8, 6
- Oxidative phosphate pentose cycle: 8, 10
- MetaCyc:vitamin E biosynthesis (tocopherols): 8, 5
- Strigol biosynthesis: 8, 4
- Lightreactions: 7, 93
- photorespiration: 7, 10
- Galactose metabolism: 7, 7
- IMP synthesis: 7, 7
- MetaCyc:serotonin and melatonin biosynthesis II: 7, 2
- THF biosynthesis: 6, 8
- cytokinin biosynthesis: 6, 1
- MetaCyc:vitamin E biosynthesis (tocotrienols): 6, 4
- MetaCyc:L-valine biosynthesis: 5, 4
- MetaCyc:urea cycle: 5, 6
- diacylglycerol synthesis, chloroplast: 5, 1
- glycerolipid metabolism: 5, 8
- Plastoquinone biosynthesis: 5, 10
- Porphyrin metabolism: 5, 10
- chlorophyll degradation: 5, 3
- glycerophospholipid metabolism: 4, 5
- MetaCyc:NAD(P)/NADPH interconversion: 4, 9
- phosphatidylglycerol synthesis, chloroplast: 4, 7
- sulfolipid synthesis, prokaryotic pathway: 3, 4
- Redox cofactors: 3, 2
- MetaCyc:phytyl diphosphate biosynthesis: 3, 10
- 5'-Deoxyadenosine salvage: 3, 1
- pyruvate decarboxylation: 2, 5
- lysophosphatidic acid synthesis, chloroplast: 2, 1
- phosphatidic acid synthesis, chloroplast: 2, 0
- sulfolipid synthesis, eukaryotic pathway: 2, 3
- Salicylic acid biosynthesis: 2, 2
- MetaCyc:trehalose biosynthesis I: 2, 14
- Ascorbate and aldarate metabolism: 2, 1
- PRPP synthesis: 1, 4
- CDP-diacylglycerol synthesis, chloroplast: 1, 2
- phosphatidylglycerophosphate synthesis, chloroplast: 1, 1
- lipid remodeling, heat shock stress: 1, 0
- MetaCyc:acetyl-CoA biosynthesis from citrate: 1, 0
- MetaCyc:NADH repair (eukaryotes): 1, 1
- MetaCyc:NADPH repair (eukaryotes): 1, 1
- MetaCyc:urea degradation II: 1, 1

Biomass reaction BiomassRxn (biomass): 5 H2O, water + 10 Adenosine 5-triphosphate + Nicotinamide adenine dinucleotide + 6 Nicotinamide adenine dinucleotide phosphate - reduced + 2.5 O2, oxygen + Glucose + 5 H+, proton + Pigments + Proteins + Lipid + Starch, X+5 glucose units + Secondary metabolites and precursors prod. in chloroplast + Nucleotides lump metabolite => 5 Nicotinamide adenine dinucleotide phosphate + 10 Adenosine 5-diphosphate + 10 Orthophosphate

Biomass reaction PigmentPool (biomass): 0.1305 beta-Carotene + [PR010401] Chlorophyll_a + 0.3212 [PR010401] Chlorophyll_b + 0.0112 Zeaxanthin + 0.0112 Antheraxanthin + 0.1497 Lutein + 0.0596 neoxanthin + 0.0112 Violaxanthin + 0.1 epsilon-Carotene + 0.1 7,8-Dihydro-beta-carotene + 0.1 (3Z)-Phytochromobilin => Pigments